Phenylalanine metabolism in Bacteroides thetaiotaomicron VPI-5482
Subsystem of BT (mendessoares/MMinte), a genome-scale metabolic model of Bacteroides thetaiotaomicron VPI-5482. It holds 3 reactions and 4 genes.
The model file names no subsystems; reactions are grouped by the subsystem or pathway that their identifiers have in BiGG, VMH, KEGG or MetaCyc, so a group may be only a fragment of its pathway.

reaction | equation | compartment | EC | gene rule | PMID
LARGNAT: L-arogenate:2-oxoglutarate aminotransferase | L-Arogenate + Oxaloacetate <-> asp-L + H+ + Prephenate | cytosol | - | BT_3935 | -
PACCOALr: phenylacetate-CoA ligase | ATP C10H12N5O13P3 + Coenzyme A + Phenylacetic acid <-> AMP C10H12N5O7P + Phenylacetyl-CoA + Diphosphate | cytosol | - | BT_0428 or BT_0571 | -
PLACOR: Phenyllactate oxidoreductase | Nicotinamide adenine dinucleotide + plac <-> H+ + Nicotinamide adenine dinucleotide - reduced + Phenylpyruvate | cytosol | - | BT_1575 | -